Urea cycle in Streptococcus pneumoniae 2070109
Subsystem of AGORA2 Streptococcus pneumoniae 2070109, a genome-scale metabolic model of Streptococcus pneumoniae 2070109, version 2.01. It holds 4 reactions and 2 genes.

- L-Glutamate 5-semialdehyde => 1-Pyrroline-5-carboxylate + H2O + H+ in the cytosol. L-Glutamate 5-Semialdehyde Dehydratase (Spontaneous), no gene assigned.
- Carbamoyl phosphate + Ornithine <=> L-citrulline + H+ + phosphate in the cytosol. ornithine carbamoyltransferase (EC 2.1.3.3), encoded by 914132.3.1986_21.peg.
- H+ + Ornithine => CO2 + Putrescine in the cytosol. Ornithine Decarboxylase (EC 4.1.1.17), no gene assigned.
- S-Adenosylmethioninamine + Putrescine => 5-Methylthioadenosine + H+ + Spermidine in the cytosol. Spermidine Synthase (EC 2.5.1.16), encoded by AMCSP04_RS07285.